# Porphyrin metabolism - Chlamydia trachomatis L2/434/Bu
KEGG pathway ctb00860
Organism: Chlamydia trachomatis L2/434/Bu (Prokaryotes > Bacteria > Chlamydiota > Chlamydia)
Genes are placed on KEGG's reference pathway by orthology. The organism may not use every step.
Class: Metabolism > Metabolism of cofactors and vitamins

Porphyrins are a group of chemical compounds with the backbone ring structure consisting of four linked pyrrole units. Metal complexes of porphyrins, as well as those of corrinoids with the one-carbon shorter ring structure, play important biological roles. They include iron-containing heme, magnesium-containing chlorophyll, nickel-containing coenzyme F430 and cobalt-containing cobamide (such as vitamin B12 coenzyme) as shown in this map.

## Heme biosynthesis, plants and bacteria, glutamate => heme (module M00121, complete in this genome)
1. L-Glutamate => L-Glutamyl-tRNA(Glu). tRNA(Glu) + L-Glutamate + ATP <=> L-Glutamyl-tRNA(Glu) + Diphosphate + AMP (R05578, EC 6.1.1.17). Catalysed by glutamyl-tRNA synthetase: gltX (CTL0705).
2. L-Glutamyl-tRNA(Glu) => (S)-4-Amino-5-oxopentanoate. L-Glutamyl-tRNA(Glu) + NADPH + H+ <=> (S)-4-Amino-5-oxopentanoate + tRNA(Glu) + NADP+ (R04109, EC 1.2.1.70). Catalysed by glutamyl-tRNA reductase: hemA (CTL0031).
3. (S)-4-Amino-5-oxopentanoate => 5-Aminolevulinate. 5-Aminolevulinate <=> (S)-4-Amino-5-oxopentanoate (R02272, EC 5.4.3.8). Catalysed by glutamate-1-semialdehyde 2,1-aminomutase: hemL (CTL0462).
4. 5-Aminolevulinate => Porphobilinogen. 2 5-Aminolevulinate <=> Porphobilinogen + 2 H2O (R00036, EC 4.2.1.24). Catalysed by porphobilinogen synthase: hemB (CTL0001).
5. Porphobilinogen => Hydroxymethylbilane. 4 Porphobilinogen + H2O <=> Hydroxymethylbilane + 4 Ammonia (R00084, EC 2.5.1.61). Catalysed by hydroxymethylbilane synthase: hemC (CTL0551).
6. Hydroxymethylbilane => Uroporphyrinogen III. Hydroxymethylbilane <=> Uroporphyrinogen III + H2O (R03165, EC 4.2.1.75). Catalysed by uroporphyrinogen-III synthase: CTL0692.
7. Uroporphyrinogen III => Coproporphyrinogen III. Uroporphyrinogen III <=> Coproporphyrinogen III + 4 CO2 (R03197, EC 4.1.1.37). Catalysed by uroporphyrinogen decarboxylase: hemE (CTL0116).
8. Coproporphyrinogen III => Protoporphyrinogen IX. Coproporphyrinogen III + 2 S-Adenosyl-L-methionine <=> Protoporphyrinogen IX + 2 CO2 + 2 L-Methionine + 2 5'-Deoxyadenosine (R06895, EC 1.3.98.3). Catalysed by oxygen-independent coproporphyrinogen III oxidase: hemN (CTL0115).
9. Protoporphyrinogen IX => Protoporphyrin. Protoporphyrinogen IX + 3 Oxygen <=> Protoporphyrin + 3 Hydrogen peroxide (R03222, EC 1.3.3.4). Catalysed by protoporphyrinogen/coproporphyrinogen III oxidase: hemG (CTL0114).
10. Protoporphyrin => Heme. Protoporphyrin + Fe2+ <=> Heme + 2 H+ (R00310, EC 4.98.1.1). Catalysed by protoporphyrin/coproporphyrin ferrochelatase: hemZ (CTL0746).

## Heme biosynthesis, bacteria, glutamyl-tRNA => coproporphyrin III => heme (module M00926, partly present)
1. L-Glutamyl-tRNA(Glu) => (S)-4-Amino-5-oxopentanoate. Reaction R04109 (hemA), as in step 2 of module M00121.
2. (S)-4-Amino-5-oxopentanoate => 5-Aminolevulinate. Reaction R02272 (hemL), as in step 3 of module M00121.
3. 5-Aminolevulinate => Porphobilinogen. Reaction R00036 (hemB), as in step 4 of module M00121.
4. Porphobilinogen => Hydroxymethylbilane. Reaction R00084 (hemC), as in step 5 of module M00121.
5. Hydroxymethylbilane => Uroporphyrinogen III. Reaction R03165 (CTL0692), as in step 6 of module M00121.
6. Uroporphyrinogen III => Coproporphyrinogen III. Reaction R03197 (hemE), as in step 7 of module M00121.
7. Coproporphyrinogen III => Coproporphyrin III. Coproporphyrinogen III + 3 Oxygen <=> Coproporphyrin III + 3 Hydrogen peroxide (R04178, EC 1.3.3.15). Catalysed by protoporphyrinogen/coproporphyrinogen III oxidase: hemG.
8. Coproporphyrin III => Fe-coproporphyrin III. Fe-coproporphyrin III + 2 H+ <=> Coproporphyrin III + Fe2+ (R11329, EC 4.99.1.9). Catalysed by protoporphyrin/coproporphyrin ferrochelatase: hemZ.
9. Fe-coproporphyrin III => Heme. Reaction R11522. No gene is listed for this step.

## Further reactions
* Uroporphyrinogen I => Coproporphyrinogen I. Uroporphyrinogen I <=> Coproporphyrinogen I + 4 CO2 (R04972, EC 4.1.1.37). Catalysed by uroporphyrinogen decarboxylase: hemE.

## Modules complete in this genome
* Heme biosynthesis, plants and bacteria, glutamate => heme (M00121)
